Path2Models BMID000000140407: Valine, leucine and isoleucine biosynthesis
Organism: Streptococcus pyogenes serotype M12 (strain MGAS9429)
10 reactions and 5 genes.
The model assigns no subsystems; reactions are grouped by the KEGG pathway of their KEGG reaction, so a group may be only a fragment of its pathway. Arrows are two-way because the pipeline did not curate directions.

- 3-methyl-2-oxobutanoate + L-alanine zwitterion <-> L-valine zwitterion + pyruvate in the intracellular. L-Valine:pyruvate aminotransferase (EC 2.6.1.66), encoded by MGAS9429_Spy1514 or MGAS9429_Spy0769. KEGG R01215.
- H(+) + 2-oxobutanoate + pyruvate <-> (S)-2-hydroxy-2-ethyl-3-oxobutanoate + CO(2) in the intracellular. pyruvate:2-oxobutanoate acetaldehydetransferase (decarboxylating) (EC 2.2.1.6, 4.1.3.18), no gene assigned. KEGG R08648.
- 3-methyl-2-oxobutanoate + L-glutamate <-> L-valine zwitterion + 2-oxoglutarate in the intracellular. L-Valine:2-oxoglutarate aminotransferase (EC 2.6.1.42, 2.6.1.6), encoded by MGAS9429_Spy0769 or MGAS9429_Spy1514 or MetaCyc_GHLY_826_MONOMER. KEGG R01214.
- 2-oxoglutarate + L-isoleucine zwitterion <-> (S)-3-methyl-2-oxovalerate + L-glutamate in the intracellular. L-Isoleucine:2-oxoglutarate aminotransferase (EC 2.6.1.42, 2.6.1.67), encoded by MGAS9429_Spy0769 or MetaCyc_GHLY_826_MONOMER. KEGG R02199.
- H2O + L-isoleucine zwitterion + NAD(+) <-> H(+) + NADH(2-) + NH4(+) + (S)-3-methyl-2-oxovalerate in the intracellular. L-Isoleucine:NAD+ oxidoreductase(deaminating) (EC 1.4.1.9), encoded by MGAS9429_Spy0769. KEGG R02196.
- H2O + (S)-3-methyl-2-oxovalerate <-> (2R,3R)-2,3-dihydroxy-3-methylpentanoate in the intracellular. (R)-2,3-Dihydroxy-3-methylpentanoate hydro-lyase (EC 4.2.1.9), no gene assigned. KEGG R05070.
- H(+) + NADH(2-) + NH4(+) + 4-methyl-2-oxopentanoate <-> L-leucine zwitterion + H2O + NAD(+) in the intracellular. L-leucine:NAD+ oxidoreductase (deaminating) (EC 1.4.1.9), encoded by MGAS9429_Spy0769. KEGG R01088.
- 4-methyl-2-oxopentanoate + L-glutamate <-> L-leucine zwitterion + 2-oxoglutarate in the intracellular. L-Leucine:2-oxoglutarate aminotransferase (EC 2.6.1.42, 2.6.1.6, 2.6.1.67), encoded by MGAS9429_Spy0769 or MetaCyc_GHLY_826_MONOMER. KEGG R01090.
- H(+) + NADH(2-) + NH4(+) + 3-methyl-2-oxobutanoate <-> L-valine zwitterion + H2O + NAD(+) in the intracellular. L-Valine:NAD+ oxidoreductase(deaminating) (EC 1.4.1.23, 1.4.1.9), encoded by MGAS9429_Spy0769 or MGAS9429_Spy1514. KEGG R01434.
- NH4(+) + 2-oxobutanoate <-> L-threonine zwitterion in the intracellular. L-threonine ammonia-lyase (2-oxobutanoate-forming) (EC 4.3.1.19), encoded by MetaCyc_GHLY_985_MONOMER or MetaCyc_GHLY_1712_MONOMER. KEGG R00996.

Genes: MGAS9429_Spy0769, MGAS9429_Spy1514, MetaCyc_GHLY_826_MONOMER, MetaCyc_GHLY_985_MONOMER, MetaCyc_GHLY_1712_MONOMER